Histidine metabolism in Homo sapiens
Subsystem of ecModel_batch (SysBioChalmers/EnzymeConstrained_humanModels), a genome-scale metabolic model of Homo sapiens. It holds 97 reactions and 36 genes.

1. (arm) (arm_HMR_4428)
   H+ + histidine → pmet_HMR_4428  (cytosol)
   Genes: DDC or HDC

2. (No1) (HMR_4428No1)
   pmet_HMR_4428 [cytosol] + 0.00011201 prot_P20711 [extracellular] → CO2 [cytosol] + histamine [cytosol]
   Genes: DDC

3. (No1) (HMR_4429No1)
   histamine [cytosol] + SAM [cytosol] + 5.008e-05 prot_P50135 [extracellular] → H+ [cytosol] + N-methylhistamine [cytosol] + SAH [cytosol]
   Genes: HNMT

4. (arm) (arm_HMR_4430)
   H2O + N-methylhistamine + O2 → pmet_HMR_4430  (cytosol)
   Genes: AOC1 or MAOB or AOC3 or AOC2 or MAOA

5. (No1) (HMR_4430No1)
   6.9444e-05 prot_P19801 [extracellular] + pmet_HMR_4430 [cytosol] → H+ [cytosol] + H2O2 [cytosol] + methylimidazole-acetaldehyde [cytosol] + NH3 [cytosol]
   Genes: AOC1

6. (No2) (HMR_4430No2)
   5.144e-05 prot_P27338 [extracellular] + pmet_HMR_4430 [cytosol] → H+ [cytosol] + H2O2 [cytosol] + methylimidazole-acetaldehyde [cytosol] + NH3 [cytosol]
   Genes: MAOB

7. (No3) (HMR_4430No3)
   2.5253e-06 prot_Q16853 [extracellular] + pmet_HMR_4430 [cytosol] → H+ [cytosol] + H2O2 [cytosol] + methylimidazole-acetaldehyde [cytosol] + NH3 [cytosol]
   Genes: AOC3

8. (No4) (HMR_4430No4)
   2.5253e-06 prot_O75106 [extracellular] + pmet_HMR_4430 [cytosol] → H+ [cytosol] + H2O2 [cytosol] + methylimidazole-acetaldehyde [cytosol] + NH3 [cytosol]
   Genes: AOC2

9. (No5) (HMR_4430No5)
   5.144e-05 prot_P21397 [extracellular] + pmet_HMR_4430 [cytosol] → H+ [cytosol] + H2O2 [cytosol] + methylimidazole-acetaldehyde [cytosol] + NH3 [cytosol]
   Genes: MAOA

10. (arm) (arm_HMR_8783)
   H2O + histamine + O2 → pmet_HMR_8783  (cytosol)
   Genes: AOC1 or AOC3 or AOC2

11. (No1) (HMR_8783No1)
   3.3307e-08 prot_P19801 [extracellular] + pmet_HMR_8783 [cytosol] → H+ [cytosol] + H2O2 [cytosol] + imidazole-4-acetaldehyde [cytosol] + NH3 [cytosol]
   Genes: AOC1

12. (arm) (arm_HMR_8784)
   H2O + imidazole-4-acetaldehyde + NAD+ → pmet_HMR_8784  (cytosol)
   Genes: ALDH3A2 or ALDH2 or ALDH1B1 or ALDH9A1 or ALDH7A1

13. (No1) (HMR_8784No1)
   7.9365e-05 prot_P51648 [extracellular] + pmet_HMR_8784 [cytosol] → 2 H+ [cytosol] + imidazole-4-acetate [cytosol] + NADH [cytosol]
   Genes: ALDH3A2

14. (No2) (HMR_8784No2)
   7.9365e-05 prot_P05091 [extracellular] + pmet_HMR_8784 [cytosol] → 2 H+ [cytosol] + imidazole-4-acetate [cytosol] + NADH [cytosol]
   Genes: ALDH2

15. (No3) (HMR_8784No3)
   7.9365e-05 prot_P30837 [extracellular] + pmet_HMR_8784 [cytosol] → 2 H+ [cytosol] + imidazole-4-acetate [cytosol] + NADH [cytosol]
   Genes: ALDH1B1

16. (No4) (HMR_8784No4)
   7.9365e-05 prot_P49189 [extracellular] + pmet_HMR_8784 [cytosol] → 2 H+ [cytosol] + imidazole-4-acetate [cytosol] + NADH [cytosol]
   Genes: ALDH9A1

17. (No5) (HMR_8784No5)
   7.9365e-05 prot_P49419 [extracellular] + pmet_HMR_8784 [cytosol] → 2 H+ [cytosol] + imidazole-4-acetate [cytosol] + NADH [cytosol]
   Genes: ALDH7A1

18. (No2) (HMR_8783No2)
   2.5253e-06 prot_Q16853 [extracellular] + pmet_HMR_8783 [cytosol] → H+ [cytosol] + H2O2 [cytosol] + imidazole-4-acetaldehyde [cytosol] + NH3 [cytosol]
   Genes: AOC3

19. (No3) (HMR_8783No3)
   2.5253e-06 prot_O75106 [extracellular] + pmet_HMR_8783 [cytosol] → H+ [cytosol] + H2O2 [cytosol] + imidazole-4-acetaldehyde [cytosol] + NH3 [cytosol]
   Genes: AOC2

20. (No2) (HMR_4428No2)
   pmet_HMR_4428 [cytosol] + 0.00016057 prot_P19113 [extracellular] → CO2 [cytosol] + histamine [cytosol]
   Genes: HDC

21. (No1) (HMR_4437No1)
   histidine [cytosol] + 1.0893e-06 prot_P42357 [extracellular] → H+ [cytosol] + NH3 [cytosol] + urocanate [cytosol]
   Genes: HAL

22. (No1) (HMR_4712No1)
   H2O [cytosol] + urocanate [cytosol] + 6.9502e-05 prot_Q96N76 [extracellular] → 4-imidazolone-5-propanoate [cytosol]
   Genes: UROC1

23. (No1) (HMR_4660No1)
   4-imidazolone-5-propanoate [cytosol] + H2O [cytosol] + 6.1728e-07 prot_Q96NU7 [extracellular] → H+ [cytosol] + N-formimino-L-glutamate [cytosol]
   Genes: AMDHD1

24. (reversible) (No1) (HMR_4658_REVNo1)
   H+ [cytosol] + N-formimino-L-glutamate [cytosol] + THF [cytosol] + 0.014393 prot_O95954 [extracellular] → 5-formiminotetrahydrofolate [cytosol] + glutamate [cytosol]
   Genes: FTCD

25. (No1) (HMR_4658No1)
   5-formiminotetrahydrofolate [cytosol] + glutamate [cytosol] + 0.014393 prot_O95954 [extracellular] → H+ [cytosol] + N-formimino-L-glutamate [cytosol] + THF [cytosol]
   Genes: FTCD

26. (reversible) (arm) (arm_HMR_5336_REV)
   glutamate + glycine + S-[2-carboxy-1-(1H-imidazol-4-yl)ethyl]-L-cysteine → pmet_HMR_5336_REV  (cytosol)
   Genes: SIRT2 or SIRT6 or ACER3 or SIRT1 or SIRT5 or OARD1 or ACY3 or MACROD1 or NAAA or SIRT3 or NTAQ1 or NTAN1 or MACROD2 or SIRT7

27. (reversible) (No1) (HMR_5336_REVNo1)
   1.6614e-07 prot_Q8IXJ6 [extracellular] + pmet_HMR_5336_REV [cytosol] → 2 H+ [cytosol] + H2O [cytosol] + S-[2-carboxy-1-(1H-imidazol-4-yl)ethyl]glutathione [cytosol]
   Genes: SIRT2

28. (arm) (arm_HMR_5336)
   2 H+ + H2O + S-[2-carboxy-1-(1H-imidazol-4-yl)ethyl]glutathione → pmet_HMR_5336  (cytosol)
   Genes: SIRT2 or SIRT6 or ACER3 or SIRT1 or SIRT5 or OARD1 or ACY3 or MACROD1 or NAAA or SIRT3 or NTAQ1 or NTAN1 or MACROD2 or SIRT7

29. (No1) (HMR_5336No1)
   pmet_HMR_5336 [cytosol] + 1.6614e-07 prot_Q8IXJ6 [extracellular] → glutamate [cytosol] + glycine [cytosol] + S-[2-carboxy-1-(1H-imidazol-4-yl)ethyl]-L-cysteine [cytosol]
   Genes: SIRT2

30. (reversible) (arm) (arm_HMR_5339_REV)
   acetate + S-[2-carboxy-1-(1H-imidazol-4-yl)ethyl]-L-cysteine → pmet_HMR_5339_REV  (cytosol)
   Genes: SIRT2 or SIRT6 or ACER3 or SIRT1 or SIRT5 or OARD1 or ACY3 or MACROD1 or NAAA or SIRT3 or NTAQ1 or NTAN1 or MACROD2 or SIRT7

31. (reversible) (No1) (HMR_5339_REVNo1)
   5.8603e-06 prot_Q8IXJ6 [extracellular] + pmet_HMR_5339_REV [cytosol] → H2O [cytosol] + N-acetyl-S-[2-carboxy-1-(1H-imidazol-4-yl)ethyl]-L-cysteine [cytosol]
   Genes: SIRT2

32. (arm) (arm_HMR_5339)
   H2O + N-acetyl-S-[2-carboxy-1-(1H-imidazol-4-yl)ethyl]-L-cysteine → pmet_HMR_5339  (cytosol)
   Genes: SIRT2 or SIRT6 or ACER3 or SIRT1 or SIRT5 or OARD1 or ACY3 or MACROD1 or NAAA or SIRT3 or NTAQ1 or NTAN1 or MACROD2 or SIRT7

33. (No1) (HMR_5339No1)
   1.6614e-07 prot_Q8IXJ6 [extracellular] + pmet_HMR_5339 [cytosol] → acetate [cytosol] + S-[2-carboxy-1-(1H-imidazol-4-yl)ethyl]-L-cysteine [cytosol]
   Genes: SIRT2

34. (No2) (HMR_5339No2)
   1.6614e-07 prot_Q8N6T7 [extracellular] + pmet_HMR_5339 [cytosol] → acetate [cytosol] + S-[2-carboxy-1-(1H-imidazol-4-yl)ethyl]-L-cysteine [cytosol]
   Genes: SIRT6

35. (No3) (HMR_5339No3)
   1.6614e-07 prot_Q9NUN7 [extracellular] + pmet_HMR_5339 [cytosol] → acetate [cytosol] + S-[2-carboxy-1-(1H-imidazol-4-yl)ethyl]-L-cysteine [cytosol]
   Genes: ACER3

36. (No4) (HMR_5339No4)
   1.6614e-07 prot_Q96EB6 [extracellular] + pmet_HMR_5339 [cytosol] → acetate [cytosol] + S-[2-carboxy-1-(1H-imidazol-4-yl)ethyl]-L-cysteine [cytosol]
   Genes: SIRT1

37. (No5) (HMR_5339No5)
   1.6614e-07 prot_Q9NXA8 [extracellular] + pmet_HMR_5339 [cytosol] → acetate [cytosol] + S-[2-carboxy-1-(1H-imidazol-4-yl)ethyl]-L-cysteine [cytosol]
   Genes: SIRT5

38. (No6) (HMR_5339No6)
   1.6614e-07 prot_Q9Y530 [extracellular] + pmet_HMR_5339 [cytosol] → acetate [cytosol] + S-[2-carboxy-1-(1H-imidazol-4-yl)ethyl]-L-cysteine [cytosol]
   Genes: OARD1

39. (No7) (HMR_5339No7)
   9.1676e-05 prot_Q96HD9 [extracellular] + pmet_HMR_5339 [cytosol] → acetate [cytosol] + S-[2-carboxy-1-(1H-imidazol-4-yl)ethyl]-L-cysteine [cytosol]
   Genes: ACY3

40. (No8) (HMR_5339No8)
   1.6614e-07 prot_Q9BQ69 [extracellular] + pmet_HMR_5339 [cytosol] → acetate [cytosol] + S-[2-carboxy-1-(1H-imidazol-4-yl)ethyl]-L-cysteine [cytosol]
   Genes: MACROD1

41. (No9) (HMR_5339No9)
   1.6614e-07 prot_Q02083 [extracellular] + pmet_HMR_5339 [cytosol] → acetate [cytosol] + S-[2-carboxy-1-(1H-imidazol-4-yl)ethyl]-L-cysteine [cytosol]
   Genes: NAAA

42. (No10) (HMR_5339No10)
   1.6614e-07 prot_Q9NTG7 [extracellular] + pmet_HMR_5339 [cytosol] → acetate [cytosol] + S-[2-carboxy-1-(1H-imidazol-4-yl)ethyl]-L-cysteine [cytosol]
   Genes: SIRT3

43. (No11) (HMR_5339No11)
   1.6614e-07 prot_Q96HA8 [extracellular] + pmet_HMR_5339 [cytosol] → acetate [cytosol] + S-[2-carboxy-1-(1H-imidazol-4-yl)ethyl]-L-cysteine [cytosol]
   Genes: NTAQ1

44. (No12) (HMR_5339No12)
   1.6614e-07 prot_Q96AB6 [extracellular] + pmet_HMR_5339 [cytosol] → acetate [cytosol] + S-[2-carboxy-1-(1H-imidazol-4-yl)ethyl]-L-cysteine [cytosol]
   Genes: NTAN1

45. (No13) (HMR_5339No13)
   1.6614e-07 prot_A1Z1Q3 [extracellular] + pmet_HMR_5339 [cytosol] → acetate [cytosol] + S-[2-carboxy-1-(1H-imidazol-4-yl)ethyl]-L-cysteine [cytosol]
   Genes: MACROD2

46. (No14) (HMR_5339No14)
   1.6614e-07 prot_Q9NRC8 [extracellular] + pmet_HMR_5339 [cytosol] → acetate [cytosol] + S-[2-carboxy-1-(1H-imidazol-4-yl)ethyl]-L-cysteine [cytosol]
   Genes: SIRT7

47. (reversible) (No2) (HMR_5339_REVNo2)
   5.8603e-06 prot_Q8N6T7 [extracellular] + pmet_HMR_5339_REV [cytosol] → H2O [cytosol] + N-acetyl-S-[2-carboxy-1-(1H-imidazol-4-yl)ethyl]-L-cysteine [cytosol]
   Genes: SIRT6

48. (reversible) (No3) (HMR_5339_REVNo3)
   5.8603e-06 prot_Q9NUN7 [extracellular] + pmet_HMR_5339_REV [cytosol] → H2O [cytosol] + N-acetyl-S-[2-carboxy-1-(1H-imidazol-4-yl)ethyl]-L-cysteine [cytosol]
   Genes: ACER3

49. (reversible) (No4) (HMR_5339_REVNo4)
   5.8603e-06 prot_Q96EB6 [extracellular] + pmet_HMR_5339_REV [cytosol] → H2O [cytosol] + N-acetyl-S-[2-carboxy-1-(1H-imidazol-4-yl)ethyl]-L-cysteine [cytosol]
   Genes: SIRT1

50. (reversible) (No5) (HMR_5339_REVNo5)
   5.8603e-06 prot_Q9NXA8 [extracellular] + pmet_HMR_5339_REV [cytosol] → H2O [cytosol] + N-acetyl-S-[2-carboxy-1-(1H-imidazol-4-yl)ethyl]-L-cysteine [cytosol]
   Genes: SIRT5

51. (reversible) (No6) (HMR_5339_REVNo6)
   5.8603e-06 prot_Q9Y530 [extracellular] + pmet_HMR_5339_REV [cytosol] → H2O [cytosol] + N-acetyl-S-[2-carboxy-1-(1H-imidazol-4-yl)ethyl]-L-cysteine [cytosol]
   Genes: OARD1

52. (reversible) (No7) (HMR_5339_REVNo7)
   9.1676e-05 prot_Q96HD9 [extracellular] + pmet_HMR_5339_REV [cytosol] → H2O [cytosol] + N-acetyl-S-[2-carboxy-1-(1H-imidazol-4-yl)ethyl]-L-cysteine [cytosol]
   Genes: ACY3

53. (reversible) (No8) (HMR_5339_REVNo8)
   5.8603e-06 prot_Q9BQ69 [extracellular] + pmet_HMR_5339_REV [cytosol] → H2O [cytosol] + N-acetyl-S-[2-carboxy-1-(1H-imidazol-4-yl)ethyl]-L-cysteine [cytosol]
   Genes: MACROD1

54. (reversible) (No9) (HMR_5339_REVNo9)
   5.8603e-06 prot_Q02083 [extracellular] + pmet_HMR_5339_REV [cytosol] → H2O [cytosol] + N-acetyl-S-[2-carboxy-1-(1H-imidazol-4-yl)ethyl]-L-cysteine [cytosol]
   Genes: NAAA

55. (reversible) (No10) (HMR_5339_REVNo10)
   5.8603e-06 prot_Q9NTG7 [extracellular] + pmet_HMR_5339_REV [cytosol] → H2O [cytosol] + N-acetyl-S-[2-carboxy-1-(1H-imidazol-4-yl)ethyl]-L-cysteine [cytosol]
   Genes: SIRT3

56. (reversible) (No11) (HMR_5339_REVNo11)
   5.8603e-06 prot_Q96HA8 [extracellular] + pmet_HMR_5339_REV [cytosol] → H2O [cytosol] + N-acetyl-S-[2-carboxy-1-(1H-imidazol-4-yl)ethyl]-L-cysteine [cytosol]
   Genes: NTAQ1

57. (reversible) (No12) (HMR_5339_REVNo12)
   5.8603e-06 prot_Q96AB6 [extracellular] + pmet_HMR_5339_REV [cytosol] → H2O [cytosol] + N-acetyl-S-[2-carboxy-1-(1H-imidazol-4-yl)ethyl]-L-cysteine [cytosol]
   Genes: NTAN1

58. (reversible) (No13) (HMR_5339_REVNo13)
   5.8603e-06 prot_A1Z1Q3 [extracellular] + pmet_HMR_5339_REV [cytosol] → H2O [cytosol] + N-acetyl-S-[2-carboxy-1-(1H-imidazol-4-yl)ethyl]-L-cysteine [cytosol]
   Genes: MACROD2

59. (reversible) (No14) (HMR_5339_REVNo14)
   5.8603e-06 prot_Q9NRC8 [extracellular] + pmet_HMR_5339_REV [cytosol] → H2O [cytosol] + N-acetyl-S-[2-carboxy-1-(1H-imidazol-4-yl)ethyl]-L-cysteine [cytosol]
   Genes: SIRT7

60. (No2) (HMR_5336No2)
   pmet_HMR_5336 [cytosol] + 1.6614e-07 prot_Q8N6T7 [extracellular] → glutamate [cytosol] + glycine [cytosol] + S-[2-carboxy-1-(1H-imidazol-4-yl)ethyl]-L-cysteine [cytosol]
   Genes: SIRT6

61. (No3) (HMR_5336No3)
   pmet_HMR_5336 [cytosol] + 1.6614e-07 prot_Q9NUN7 [extracellular] → glutamate [cytosol] + glycine [cytosol] + S-[2-carboxy-1-(1H-imidazol-4-yl)ethyl]-L-cysteine [cytosol]
   Genes: ACER3

62. (No4) (HMR_5336No4)
   pmet_HMR_5336 [cytosol] + 1.6614e-07 prot_Q96EB6 [extracellular] → glutamate [cytosol] + glycine [cytosol] + S-[2-carboxy-1-(1H-imidazol-4-yl)ethyl]-L-cysteine [cytosol]
   Genes: SIRT1

63. (No5) (HMR_5336No5)
   pmet_HMR_5336 [cytosol] + 1.6614e-07 prot_Q9NXA8 [extracellular] → glutamate [cytosol] + glycine [cytosol] + S-[2-carboxy-1-(1H-imidazol-4-yl)ethyl]-L-cysteine [cytosol]
   Genes: SIRT5

64. (No6) (HMR_5336No6)
   pmet_HMR_5336 [cytosol] + 1.6614e-07 prot_Q9Y530 [extracellular] → glutamate [cytosol] + glycine [cytosol] + S-[2-carboxy-1-(1H-imidazol-4-yl)ethyl]-L-cysteine [cytosol]
   Genes: OARD1

65. (No7) (HMR_5336No7)
   9.1676e-05 prot_Q96HD9 [extracellular] + pmet_HMR_5336 [cytosol] → glutamate [cytosol] + glycine [cytosol] + S-[2-carboxy-1-(1H-imidazol-4-yl)ethyl]-L-cysteine [cytosol]
   Genes: ACY3

66. (No8) (HMR_5336No8)
   pmet_HMR_5336 [cytosol] + 1.6614e-07 prot_Q9BQ69 [extracellular] → glutamate [cytosol] + glycine [cytosol] + S-[2-carboxy-1-(1H-imidazol-4-yl)ethyl]-L-cysteine [cytosol]
   Genes: MACROD1

67. (No9) (HMR_5336No9)
   pmet_HMR_5336 [cytosol] + 1.6614e-07 prot_Q02083 [extracellular] → glutamate [cytosol] + glycine [cytosol] + S-[2-carboxy-1-(1H-imidazol-4-yl)ethyl]-L-cysteine [cytosol]
   Genes: NAAA

68. (No10) (HMR_5336No10)
   pmet_HMR_5336 [cytosol] + 1.6614e-07 prot_Q9NTG7 [extracellular] → glutamate [cytosol] + glycine [cytosol] + S-[2-carboxy-1-(1H-imidazol-4-yl)ethyl]-L-cysteine [cytosol]
   Genes: SIRT3

69. (No11) (HMR_5336No11)
   pmet_HMR_5336 [cytosol] + 1.6614e-07 prot_Q96HA8 [extracellular] → glutamate [cytosol] + glycine [cytosol] + S-[2-carboxy-1-(1H-imidazol-4-yl)ethyl]-L-cysteine [cytosol]
   Genes: NTAQ1

70. (No12) (HMR_5336No12)
   pmet_HMR_5336 [cytosol] + 1.6614e-07 prot_Q96AB6 [extracellular] → glutamate [cytosol] + glycine [cytosol] + S-[2-carboxy-1-(1H-imidazol-4-yl)ethyl]-L-cysteine [cytosol]
   Genes: NTAN1

71. (No13) (HMR_5336No13)
   pmet_HMR_5336 [cytosol] + 1.6614e-07 prot_A1Z1Q3 [extracellular] → glutamate [cytosol] + glycine [cytosol] + S-[2-carboxy-1-(1H-imidazol-4-yl)ethyl]-L-cysteine [cytosol]
   Genes: MACROD2

72. (No14) (HMR_5336No14)
   pmet_HMR_5336 [cytosol] + 1.6614e-07 prot_Q9NRC8 [extracellular] → glutamate [cytosol] + glycine [cytosol] + S-[2-carboxy-1-(1H-imidazol-4-yl)ethyl]-L-cysteine [cytosol]
   Genes: SIRT7

73. (reversible) (arm) (arm_HMR_5337_REV)
   S-[2-carboxy-1-(1H-imidazol-4-yl)ethyl]glutathione → pmet_HMR_5337_REV  (cytosol)
   Genes: COX10 or ARID4B or DHDDS or UBIAD1 or TYW2

74. (reversible) (No1) (HMR_5337_REVNo1)
   2.8935e-08 prot_Q12887 [extracellular] + pmet_HMR_5337_REV [cytosol] → GSH [cytosol] + urocanate [cytosol]
   Genes: COX10

75. (arm) (arm_HMR_5337)
   GSH + urocanate → pmet_HMR_5337  (cytosol)
   Genes: COX10 or ARID4B or DHDDS or UBIAD1 or TYW2

76. (No1) (HMR_5337No1)
   pmet_HMR_5337 [cytosol] + 2.0276e-07 prot_Q12887 [extracellular] → S-[2-carboxy-1-(1H-imidazol-4-yl)ethyl]glutathione [cytosol]
   Genes: COX10

77. (No2) (HMR_5337No2)
   pmet_HMR_5337 [cytosol] + 2.0276e-07 prot_Q4LE39 [extracellular] → S-[2-carboxy-1-(1H-imidazol-4-yl)ethyl]glutathione [cytosol]
   Genes: ARID4B

78. (No3) (HMR_5337No3)
   pmet_HMR_5337 [cytosol] + 2.0276e-07 prot_Q86SQ9 [extracellular] → S-[2-carboxy-1-(1H-imidazol-4-yl)ethyl]glutathione [cytosol]
   Genes: DHDDS

79. (No4) (HMR_5337No4)
   pmet_HMR_5337 [cytosol] + 2.0276e-07 prot_Q9Y5Z9 [extracellular] → S-[2-carboxy-1-(1H-imidazol-4-yl)ethyl]glutathione [cytosol]
   Genes: UBIAD1

80. (No5) (HMR_5337No5)
   pmet_HMR_5337 [cytosol] + 2.0276e-07 prot_Q53H54 [extracellular] → S-[2-carboxy-1-(1H-imidazol-4-yl)ethyl]glutathione [cytosol]
   Genes: TYW2

81. (reversible) (No2) (HMR_5337_REVNo2)
   2.8935e-08 prot_Q4LE39 [extracellular] + pmet_HMR_5337_REV [cytosol] → GSH [cytosol] + urocanate [cytosol]
   Genes: ARID4B

82. (reversible) (No3) (HMR_5337_REVNo3)
   2.8935e-08 prot_Q86SQ9 [extracellular] + pmet_HMR_5337_REV [cytosol] → GSH [cytosol] + urocanate [cytosol]
   Genes: DHDDS

83. (reversible) (No4) (HMR_5337_REVNo4)
   2.8935e-08 prot_Q9Y5Z9 [extracellular] + pmet_HMR_5337_REV [cytosol] → GSH [cytosol] + urocanate [cytosol]
   Genes: UBIAD1

84. (reversible) (No5) (HMR_5337_REVNo5)
   2.8935e-08 prot_Q53H54 [extracellular] + pmet_HMR_5337_REV [cytosol] → GSH [cytosol] + urocanate [cytosol]
   Genes: TYW2

85. (reversible) (No2) (HMR_5336_REVNo2)
   1.6614e-07 prot_Q8N6T7 [extracellular] + pmet_HMR_5336_REV [cytosol] → 2 H+ [cytosol] + H2O [cytosol] + S-[2-carboxy-1-(1H-imidazol-4-yl)ethyl]glutathione [cytosol]
   Genes: SIRT6

86. (reversible) (No3) (HMR_5336_REVNo3)
   1.6614e-07 prot_Q9NUN7 [extracellular] + pmet_HMR_5336_REV [cytosol] → 2 H+ [cytosol] + H2O [cytosol] + S-[2-carboxy-1-(1H-imidazol-4-yl)ethyl]glutathione [cytosol]
   Genes: ACER3

87. (reversible) (No4) (HMR_5336_REVNo4)
   1.6614e-07 prot_Q96EB6 [extracellular] + pmet_HMR_5336_REV [cytosol] → 2 H+ [cytosol] + H2O [cytosol] + S-[2-carboxy-1-(1H-imidazol-4-yl)ethyl]glutathione [cytosol]
   Genes: SIRT1

88. (reversible) (No5) (HMR_5336_REVNo5)
   1.6614e-07 prot_Q9NXA8 [extracellular] + pmet_HMR_5336_REV [cytosol] → 2 H+ [cytosol] + H2O [cytosol] + S-[2-carboxy-1-(1H-imidazol-4-yl)ethyl]glutathione [cytosol]
   Genes: SIRT5

89. (reversible) (No6) (HMR_5336_REVNo6)
   1.6614e-07 prot_Q9Y530 [extracellular] + pmet_HMR_5336_REV [cytosol] → 2 H+ [cytosol] + H2O [cytosol] + S-[2-carboxy-1-(1H-imidazol-4-yl)ethyl]glutathione [cytosol]
   Genes: OARD1

90. (reversible) (No7) (HMR_5336_REVNo7)
   9.1676e-05 prot_Q96HD9 [extracellular] + pmet_HMR_5336_REV [cytosol] → 2 H+ [cytosol] + H2O [cytosol] + S-[2-carboxy-1-(1H-imidazol-4-yl)ethyl]glutathione [cytosol]
   Genes: ACY3

91. (reversible) (No8) (HMR_5336_REVNo8)
   1.6614e-07 prot_Q9BQ69 [extracellular] + pmet_HMR_5336_REV [cytosol] → 2 H+ [cytosol] + H2O [cytosol] + S-[2-carboxy-1-(1H-imidazol-4-yl)ethyl]glutathione [cytosol]
   Genes: MACROD1

92. (reversible) (No9) (HMR_5336_REVNo9)
   1.6614e-07 prot_Q02083 [extracellular] + pmet_HMR_5336_REV [cytosol] → 2 H+ [cytosol] + H2O [cytosol] + S-[2-carboxy-1-(1H-imidazol-4-yl)ethyl]glutathione [cytosol]
   Genes: NAAA

93. (reversible) (No10) (HMR_5336_REVNo10)
   1.6614e-07 prot_Q9NTG7 [extracellular] + pmet_HMR_5336_REV [cytosol] → 2 H+ [cytosol] + H2O [cytosol] + S-[2-carboxy-1-(1H-imidazol-4-yl)ethyl]glutathione [cytosol]
   Genes: SIRT3

94. (reversible) (No11) (HMR_5336_REVNo11)
   1.6614e-07 prot_Q96HA8 [extracellular] + pmet_HMR_5336_REV [cytosol] → 2 H+ [cytosol] + H2O [cytosol] + S-[2-carboxy-1-(1H-imidazol-4-yl)ethyl]glutathione [cytosol]
   Genes: NTAQ1

95. (reversible) (No12) (HMR_5336_REVNo12)
   1.6614e-07 prot_Q96AB6 [extracellular] + pmet_HMR_5336_REV [cytosol] → 2 H+ [cytosol] + H2O [cytosol] + S-[2-carboxy-1-(1H-imidazol-4-yl)ethyl]glutathione [cytosol]
   Genes: NTAN1

96. (reversible) (No13) (HMR_5336_REVNo13)
   1.6614e-07 prot_A1Z1Q3 [extracellular] + pmet_HMR_5336_REV [cytosol] → 2 H+ [cytosol] + H2O [cytosol] + S-[2-carboxy-1-(1H-imidazol-4-yl)ethyl]glutathione [cytosol]
   Genes: MACROD2

97. (reversible) (No14) (HMR_5336_REVNo14)
   1.6614e-07 prot_Q9NRC8 [extracellular] + pmet_HMR_5336_REV [cytosol] → 2 H+ [cytosol] + H2O [cytosol] + S-[2-carboxy-1-(1H-imidazol-4-yl)ethyl]glutathione [cytosol]
   Genes: SIRT7